EMBL GEMs Brevibacterium ravenspurgense 5401308 CCUG 53855: Pentose phosphate pathway
Organism: Brevibacterium ravenspurgense 5401308 CCUG 53855
6 reactions and 5 genes.
The model file names no subsystems; reactions are grouped by the subsystem or pathway that their identifiers have in BiGG, VMH, KEGG or MetaCyc, so a group may be only a fragment of its pathway.

- D-Glucose 6-phosphate <=> Beta D glucose 6 phosphate in the cytosol. Glucose 6 phosphate isomerase (EC 5.3.1.9), encoded by WP_019175065.1.
- Alpha-D-Ribose 5-phosphate <=> D-Ribulose 5-phosphate in the cytosol. Ribose-5-phosphate isomerase (EC 5.3.1.6), encoded by WP_019175410.1.
- D-Ribulose 5-phosphate <=> D-Xylulose 5-phosphate in the cytosol. Ribulose 5-phosphate 3-epimerase (EC 5.1.3.1), encoded by WP_019175107.1.
- Alpha-D-Ribose 5-phosphate + D-Xylulose 5-phosphate <=> Glyceraldehyde 3-phosphate + Sedoheptulose 7-phosphate in the cytosol. Transketolase (EC 2.2.1.1), encoded by WP_019175063.1.
- Glyceraldehyde 3-phosphate + Sedoheptulose 7-phosphate <=> D-Erythrose 4-phosphate + D-Fructose 6-phosphate in the cytosol. Transaldolase (EC 2.2.1.2), encoded by WP_019175064.1.
- D-Erythrose 4-phosphate + D-Xylulose 5-phosphate <=> D-Fructose 6-phosphate + Glyceraldehyde 3-phosphate in the cytosol. Transketolase (EC 2.2.1.1), encoded by WP_019175063.1.